Thiamine metabolism in Synechocystis sp. PCC 6803
Subsystem of blankName (emilpaulitz/PCM), a genome-scale metabolic model of Synechocystis sp. PCC 6803. It holds 8 reactions and 5 genes.

reaction | equation | compartment | EC | gene rule | PMID
phosphomethylpyrimidine synthase | Aminoimidazole ribotide + S-Adenosyl-L-methionine -> 4-Amino-2-methyl-5-phosphomethylpyrimidine + CO + 5''-Deoxyadenosine + Formate + H+ + L-Methionine | cytosol | 4.1.99.17 | slr0118 | -
4-amino-5-hydroxymethyl-2-methylpyrimidine 5-phosphotransferase (ATP) | 4-Amino-2-methyl-5-phosphomethylpyrimidine + ATP -> 2-Methyl-4-amino-5-hydroxymethylpyrimidine diphosphate + ADP + H+ | cytosol | - | - | -
thiamine-phosphate diphosphorylase | 2-Methyl-4-amino-5-hydroxymethylpyrimidine diphosphate + 4-Methyl-5-(2-phosphoethyl)thiazole + H+ -> Diphosphate + Thiamin monophosphate | cytosol | 2.5.1.3 | sll0635 | -
thiamine-phosphate kinase | ATP + Thiamin monophosphate <-> ADP + Thiamin diphosphate | cytosol | 2.7.4.16 | slr1787 | -
phosphomethylpyrimidine synthase | Aminoimidazole ribotide + 2 H+ -> 4-Amino-5-hydroxymethyl-2-methylpyrimidine + Glycolaldehyde + Orthophosphate | cytosol | 4.1.99.17 | slr0118 | -
thiazole phosphate synthesis | S-Adenosyl-L-methionine + ATP + L-Cysteine + 1-Deoxy-D-xylulose 5-phosphate + NADPH + L-Tyrosine -> 4-Methyl-5-(2-phosphoethyl)thiazole + L-Alanine + AMP + CO2 + 4-Cresol + 5''-Deoxyadenosine + 2 H2O + H+ + L-Methionine + NADP+ + Diphosphate | cytosol | - | ssr0102 and slr0633 | -
thiazole synthesis from xylulose | L-Cysteine + 1-deoxy-D-xylulose + Oxidized ferredoxin + L-Tyrosine -> 4-Hydroxy-benzyl alcohol + 4-Methyl-5-(2-hydroxyethyl)-thiazole + CO2 + Reduced ferredoxin + H2O + H+ + NH4+ + Pyruvate | cytosol | - | slr0633 or ssr0102 | -
thiamine kinase | ATP + Thiamin -> ADP + H+ + Thiamin monophosphate | cytosol | 2.7.1.89 | - | -